KBase model GCF_000014425.1: Transport
Organism: Lactobacillus gasseri ATCC 33323 = JCM 1131
54 reactions and 38 genes.
The model file names no subsystems; reactions are grouped by the subsystem or pathway that their identifiers have in BiGG, VMH, KEGG or MetaCyc, so a group may be only a fragment of its pathway.

- H2O [cytosol] + ATP [cytosol] + L-methionine R-oxide [extracellular space] => ADP [cytosol] + Phosphate [cytosol] + H+ [cytosol] + L-methionine R-oxide [cytosol]. L-methionine R-oxide transport via ABC system, encoded by LGAS_RS04150 and LGAS_RS04160.
- H2O [cytosol] + ATP [cytosol] + Pb [cytosol] => ADP [cytosol] + Phosphate [cytosol] + H+ [cytosol] + Pb [extracellular space]. Lead (Pb+2) ABC transporter, encoded by LGAS_RS04810 and LGAS_RS09235 and LGAS_RS08980.
- Glycine [extracellular space] + H+ [extracellular space] <=> Glycine [cytosol] + H+ [cytosol]. glycine transport in/out via proton symport (EC 2.A.3.1.-), encoded by LGAS_RS00500 and LGAS_RS07680.
- H2O [cytosol] + ATP [cytosol] + L-alanylglycine [extracellular space] => ADP [cytosol] + Phosphate [cytosol] + H+ [cytosol] + L-alanylglycine [cytosol]. oligopeptide-transporting ATPase (EC 3.6.3.23, 3.A.1.5.-), encoded by LGAS_RS03810 or LGAS_RS03820 or LGAS_RS03805 or (LGAS_RS03580 and LGAS_RS03830 and LGAS_RS03825 and LGAS_RS08195).
- H2O [cytosol] + ATP [cytosol] + ala-L-Thr-L [extracellular space] => ADP [cytosol] + Phosphate [cytosol] + H+ [cytosol] + ala-L-Thr-L [cytosol]. Dipeptide transport via ABC system (ala-thr) (EC 3.A.1.5.-), encoded by LGAS_RS03810 or LGAS_RS03820 or LGAS_RS03805 or (LGAS_RS03830 and LGAS_RS03825 and LGAS_RS03580 and LGAS_RS08195).
- H2O [cytosol] + ATP [cytosol] + ala-L-glu-L [extracellular space] => ADP [cytosol] + Phosphate [cytosol] + H+ [cytosol] + ala-L-glu-L [cytosol]. Dipeptide transport via ABC system (ala-glu) (EC 3.A.1.5.-), encoded by LGAS_RS03810 or LGAS_RS03820 or LGAS_RS03805 or (LGAS_RS03580 and LGAS_RS03830 and LGAS_RS03825 and LGAS_RS08195).
- Phosphoenolpyruvate [cytosol] + Salicin [extracellular space] <=> Pyruvate [cytosol] + Salicin-6P [cytosol]. salicin transport via PEP:Pyr PTS, encoded by ptsP and LGAS_RS08210 and LGAS_RS08625.
- Phosphoenolpyruvate [cytosol] + LACT [extracellular space] <=> Pyruvate [cytosol] + Lactose-6-phosphate [cytosol]. Lactose transport via PEP:Pyr PTS, encoded by (LGAS_RS01685 and LGAS_RS02465) or (LGAS_RS01680 and LGAS_RS02460) or (LGAS_RS01685 and LGAS_RS02465).
- H+ [extracellular space] + L-Leucine [extracellular space] <=> H+ [cytosol] + L-Leucine [cytosol]. Branched chain amino acid:H+ symporter (Leucine), encoded by brnQ and brnQ.
- H2O [cytosol] + ATP [cytosol] + Cys-Gly [extracellular space] => ADP [cytosol] + Phosphate [cytosol] + H+ [cytosol] + Cys-Gly [cytosol]. oligopeptide-transporting ATPase (EC 3.6.3.23, 3.A.1.5.-), encoded by LGAS_RS03810 or LGAS_RS03820 or LGAS_RS03805 or (LGAS_RS03830 and LGAS_RS03825 and LGAS_RS03580 and LGAS_RS08195).
- H2O [cytosol] + ATP [cytosol] + Gly-Met [extracellular space] => ADP [cytosol] + Phosphate [cytosol] + H+ [cytosol] + Gly-Met [cytosol]. oligopeptide-transporting ATPase (EC 3.6.3.23, 3.A.1.5.-), encoded by LGAS_RS03810 or LGAS_RS03820 or LGAS_RS03805 or (LGAS_RS03580 and LGAS_RS03830 and LGAS_RS03825 and LGAS_RS08195).
- 0.5 O2 [cytosol] + 2.5 H+ [cytosol] + Ubiquinol-8 [cytosol] => H2O [cytosol] + 2.5 H+ [extracellular space] + Ubiquinone-8 [cytosol]. cytochrome oxidase bo3 (ubiquinol-8: 2.5 protons), encoded by (cydB and LGAS_RS09055) or (cydC and cydD).
- H2O [cytosol] + ATP [cytosol] + ala-L-asp-L [extracellular space] => ADP [cytosol] + Phosphate [cytosol] + H+ [cytosol] + ala-L-asp-L [cytosol]. oligopeptide-transporting ATPase (EC 3.6.3.23, 3.A.1.5.-), encoded by LGAS_RS03810 or LGAS_RS03820 or LGAS_RS03805 or (LGAS_RS03580 and LGAS_RS03830 and LGAS_RS03825 and LGAS_RS08195).
- H+ [extracellular space] + L-Isoleucine [extracellular space] <=> H+ [cytosol] + L-Isoleucine [cytosol]. Branched chain amino acid:H+ symporter (Isoleucine), encoded by brnQ and brnQ.
- H2O [cytosol] + ATP [cytosol] + Gly-Phe [extracellular space] => ADP [cytosol] + Phosphate [cytosol] + H+ [cytosol] + Gly-Phe [cytosol]. Gly-Phe ABC transporters (EC 3.A.1.5.-), encoded by LGAS_RS03810 or LGAS_RS03820 or LGAS_RS03805 or (LGAS_RS03580 and LGAS_RS03830 and LGAS_RS03825 and LGAS_RS08195).
- H+ [extracellular space] + D-Serine [extracellular space] <=> H+ [cytosol] + D-Serine [cytosol]. D-serine transport via proton symport (EC 2.A.3.1.-), encoded by LGAS_RS00500 and LGAS_RS07680.
- L-Serine [extracellular space] + H+ [extracellular space] <=> L-Serine [cytosol] + H+ [cytosol]. SERt2 (EC 2.A.42.-.-), encoded by LGAS_RS00500 and LGAS_RS07680.
- H2O [cytosol] + ATP [cytosol] + Gly-Cys [extracellular space] => ADP [cytosol] + Phosphate [cytosol] + H+ [cytosol] + Gly-Cys [cytosol]. Gly-Cys ABC transporters (EC 3.A.1.5.-), encoded by LGAS_RS03810 or LGAS_RS03820 or LGAS_RS03805 or (LGAS_RS03580 and LGAS_RS03830 and LGAS_RS03825 and LGAS_RS08195).
- H+ [extracellular space] + XAN [extracellular space] <=> H+ [cytosol] + XAN [cytosol]. Xanthine ion-coupled transport (EC 2.A.40.-.-), encoded by LGAS_RS01120.
- H2O [cytosol] + ATP [cytosol] + Gly-Gln [extracellular space] => ADP [cytosol] + Phosphate [cytosol] + H+ [cytosol] + Gly-Gln [cytosol]. oligopeptide-transporting ATPase (EC 3.6.3.23, 3.A.1.5.-), encoded by LGAS_RS03810 or LGAS_RS03820 or LGAS_RS03805 or (LGAS_RS03580 and LGAS_RS03830 and LGAS_RS03825 and LGAS_RS08195).
- H+ [extracellular space] + Riboflavin [extracellular space] <=> H+ [cytosol] + Riboflavin [cytosol]. riboflavin transport in via proton symport, encoded by LGAS_RS04385.
- H+ [extracellular space] + D-Alanine [extracellular space] <=> H+ [cytosol] + D-Alanine [cytosol]. D-alanine transport via proton symport (EC 2.A.3.1.-), encoded by (LGAS_RS00500 and LGAS_RS07680) or (LGAS_RS00500 and LGAS_RS07680).
- L-Malate [extracellular space] + Na+ [extracellular space] <=> L-Malate [cytosol] + Na+ [cytosol]. Na+/malate symporter, encoded by LGAS_RS02490.
- H+ [extracellular space] + L-Malate [extracellular space] <=> H+ [cytosol] + L-Malate [cytosol]. Maltose permease MAL31 (EC 2.A.56.-.-), encoded by LGAS_RS02490.
- H2O [cytosol] + ATP [cytosol] + Thyminose [extracellular space] => ADP [cytosol] + Phosphate [cytosol] + H+ [cytosol] + Thyminose [cytosol]. monosaccharide-transporting ATPase (EC 3.6.3.17), encoded by rbsD.
- Zn2+ [cytosol] + H+ [extracellular space] + K+ [extracellular space] <=> Zn2+ [extracellular space] + H+ [cytosol] + K+ [cytosol]. ZN2t4, encoded by LGAS_RS01615.
- H2O [cytosol] + ATP [cytosol] + Gly-Tyr [extracellular space] => ADP [cytosol] + Phosphate [cytosol] + H+ [cytosol] + Gly-Tyr [cytosol]. Gly-Try ABC transporters (EC 3.A.1.5.-), encoded by LGAS_RS03810 or LGAS_RS03820 or LGAS_RS03805 or (LGAS_RS03830 and LGAS_RS03825 and LGAS_RS03580 and LGAS_RS08195).
- H+ [cytosol] + Na+ [extracellular space] <=> H+ [extracellular space] + Na+ [cytosol]. Proton sodium antiport, encoded by (LGAS_RS08985 and LGAS_RS00790) or (LGAS_RS08985 and LGAS_RS00790).
- Co2+ [cytosol] <=> Co2+ [extracellular space]. cobalt transport in/out via permease (no H+), encoded by LGAS_RS00155.
- H2O [cytosol] + ATP [cytosol] + L-Methionine S-oxide [extracellular space] => ADP [cytosol] + Phosphate [cytosol] + H+ [cytosol] + L-Methionine S-oxide [cytosol]. L-methionine S-oxide transport via ABC system, encoded by LGAS_RS04150 and LGAS_RS04160.
- 2-Oxoglutarate [extracellular space] + H+ [extracellular space] <=> 2-Oxoglutarate [cytosol] + H+ [cytosol]. Transport of a-ketoglutarate, extracellular (EC 2.A.1.6.-), encoded by LGAS_RS02490.
- H2O [cytosol] + ATP [cytosol] + Ala-Leu [extracellular space] => ADP [cytosol] + Phosphate [cytosol] + H+ [cytosol] + Ala-Leu [cytosol]. oligopeptide-transporting ATPase (EC 3.6.3.23, 3.A.1.5.-), encoded by LGAS_RS03810 or LGAS_RS03820 or LGAS_RS03805 or (LGAS_RS03830 and LGAS_RS03825 and LGAS_RS03580 and LGAS_RS08195).
- H+ [extracellular space] + K+ [extracellular space] + Cd2+ [cytosol] <=> H+ [cytosol] + K+ [cytosol] + Cd2+ [extracellular space]. cadminum transport out via antiport, encoded by LGAS_RS01615.
- H2O [cytosol] + ATP [cytosol] + gly-asp-L [extracellular space] => ADP [cytosol] + Phosphate [cytosol] + H+ [cytosol] + gly-asp-L [cytosol]. oligopeptide-transporting ATPase (EC 3.6.3.23), encoded by LGAS_RS03810 or LGAS_RS03820 or LGAS_RS03805 or (LGAS_RS03830 and LGAS_RS03825 and LGAS_RS03580 and LGAS_RS08195).
- H+ [extracellular space] + HYXN [extracellular space] <=> H+ [cytosol] + HYXN [cytosol]. Hypoxanthine ion-coupled transport, encoded by LGAS_RS09190 and LGAS_RS09200 and LGAS_RS09175.
- H2O [cytosol] + ATP [cytosol] + gly-pro-L [extracellular space] => ADP [cytosol] + Phosphate [cytosol] + H+ [cytosol] + gly-pro-L [cytosol]. Dipeptide transport via ABC system (gly-pro-L) (EC 3.A.1.5.-), encoded by LGAS_RS03810 or LGAS_RS03820 or LGAS_RS03805 or (LGAS_RS03580 and LGAS_RS03830 and LGAS_RS03825 and LGAS_RS08195).
- H2O [cytosol] + ATP [cytosol] + D-Ribose [cytosol] => ADP [cytosol] + Phosphate [cytosol] + H+ [cytosol] + D-Ribose [extracellular space]. D-ribose transport out via ABC system (EC 3.A.1.2.-), encoded by rbsD.
- H2O [cytosol] + ATP [cytosol] + Gly-Leu [extracellular space] => ADP [cytosol] + Phosphate [cytosol] + H+ [cytosol] + Gly-Leu [cytosol]. Gly-Leu ABC transporters (EC 3.A.1.5.-), encoded by LGAS_RS03810 or LGAS_RS03820 or LGAS_RS03805 or (LGAS_RS03580 and LGAS_RS03830 and LGAS_RS03825 and LGAS_RS08195).
- O2 [extracellular space] <=> O2 [cytosol]. O2 transport via diffusion, no gene assigned.
- H2O [cytosol] + ATP [cytosol] + gly-glu-L [extracellular space] => ADP [cytosol] + Phosphate [cytosol] + H+ [cytosol] + gly-glu-L [cytosol]. Dipeptide transport via ABC system (gly-glu), encoded by LGAS_RS03810 or LGAS_RS03820 or LGAS_RS03805 or (LGAS_RS03830 and LGAS_RS03825 and LGAS_RS03580 and LGAS_RS08195).
- H+ [extracellular space] + L-Valine [extracellular space] <=> H+ [cytosol] + L-Valine [cytosol]. L-valine transport in via proton symport, encoded by brnQ and brnQ.
- H2O [cytosol] + ATP [cytosol] + Ala-Gln [extracellular space] => ADP [cytosol] + Phosphate [cytosol] + H+ [cytosol] + Ala-Gln [cytosol]. oligopeptide-transporting ATPase (EC 3.6.3.23, 3.A.1.5.-), encoded by LGAS_RS03810 or LGAS_RS03820 or LGAS_RS03805 or (LGAS_RS03580 and LGAS_RS03830 and LGAS_RS03825 and LGAS_RS08195).
- H+ [extracellular space] + Uracil [extracellular space] <=> H+ [cytosol] + Uracil [cytosol]. Uracil permease (EC 2.A.40.-.-), encoded by LGAS_RS02410.
- H2O [cytosol] + ATP [cytosol] + met-L-ala-L [extracellular space] => ADP [cytosol] + Phosphate [cytosol] + H+ [cytosol] + met-L-ala-L [cytosol]. Dipeptide transport via ABC system (met-ala) (EC 3.A.1.5.-), encoded by LGAS_RS03810 or LGAS_RS03820 or LGAS_RS03805 or (LGAS_RS03830 and LGAS_RS03825 and LGAS_RS03580 and LGAS_RS08195).
- H2O [cytosol] + ATP [cytosol] + gly-asn-L [extracellular space] => ADP [cytosol] + Phosphate [cytosol] + H+ [cytosol] + gly-asn-L [cytosol]. Dipeptide transport via ABC system (gly-asn) (EC 3.A.1.5.-), encoded by LGAS_RS03810 or LGAS_RS03820 or LGAS_RS03805 or (LGAS_RS03830 and LGAS_RS03825 and LGAS_RS03580 and LGAS_RS08195).
- H2O [cytosol] + ATP [cytosol] + Ala-His [extracellular space] => ADP [cytosol] + Phosphate [cytosol] + H+ [cytosol] + Ala-His [cytosol]. oligopeptide-transporting ATPase (EC 3.6.3.23, 3.A.1.5.-), encoded by LGAS_RS03810 or LGAS_RS03820 or LGAS_RS03805 or (LGAS_RS03580 and LGAS_RS03830 and LGAS_RS03825 and LGAS_RS08195).
- CO2 [extracellular space] <=> CO2 [cytosol]. CO2 transporter via diffusion, no gene assigned.
- NH3 [extracellular space] => NH3 [cytosol]. Ammonia transport via diffusion, no gene assigned.
- Cl- [extracellular space] => Cl- [cytosol]. chlorideion transport out via diffusion, no gene assigned.
- Sulfate [extracellular space] + H+ [extracellular space] => Sulfate [cytosol] + H+ [cytosol]. sulfate transport in via proton symport (EC 2.A.53.-.-), no gene assigned.
- H2O [cytosol] + ATP [cytosol] + Cu2+ [extracellular space] => ADP [cytosol] + Phosphate [cytosol] + Cu2+ [cytosol] + H+ [cytosol]. Copper transport via ABC system, encoded by LGAS_RS04810 and LGAS_RS09235 and LGAS_RS08980.
- H2O [cytosol] + ATP [cytosol] + Cu2+ [cytosol] => ADP [cytosol] + Phosphate [cytosol] + Cu2+ [extracellular space] + H+ [cytosol]. Copper-transporting ATPase (EC 3.6.3.-, 3.6.3.4, 3.A.3.-.-), encoded by LGAS_RS04810 and LGAS_RS09235 and LGAS_RS08980.
- H2O [cytosol] + ATP [cytosol] + Mg [extracellular space] => ADP [cytosol] + Phosphate [cytosol] + H+ [cytosol] + Mg [cytosol]. Mg2+-importing ATPase (EC 3.6.3.2, 7.2.2.m), no gene assigned.
- Mg [cytosol] <=> Mg [extracellular space]. magnesium transport in/out via permease (no H+) (EC 1.A.35.-.-), encoded by LGAS_RS00155.